Monoterpenoid biosynthesis in Rhodobacter sphaeroides (strain KD131 / KCTC 12085)
Subsystem of Path2Models BMID000000140244, a genome-scale metabolic model of Rhodobacter sphaeroides (strain KD131 / KCTC 12085). It holds 2 reactions.
The model assigns no subsystems; reactions are grouped by the KEGG pathway of their KEGG reaction, so a group may be only a fragment of its pathway. Arrows are two-way because the pipeline did not curate directions.

1. geranyl-diphosphate diphosphate-lyase [(3S)-linalool-forming], EC 4.2.3.-, 4.2.3.25
   Geranyl diphosphate + H2O ⇌ diphosphate(3-) + (S)-linalool  (intracellular)
   KEGG R07631

2. geranyl-diphosphate diphosphate-lyase [(3R)-linalool-forming], EC 4.2.3.26
   Geranyl diphosphate + H2O ⇌ diphosphate(3-) + (R)-linalool  (intracellular)
   KEGG R07632